Arginine and proline metabolism in an organism or community that the file does not name
Subsystem of SRR9205993.asm1 (Gibbons-Lab/2021_microbiome_course_data), a genome-scale metabolic model of an organism or community that the file does not name. It holds 39 reactions and 22 genes.
The model file names no subsystems; reactions are grouped by the subsystem or pathway that their identifiers have in BiGG, VMH, KEGG or MetaCyc, so a group may be only a fragment of its pathway.

reaction | equation | compartment | EC | gene rule | PMID
ABTA: 4-aminobutyrate transaminase | 4-Aminobutanoate + 2-Oxoglutarate -> L-Glutamate + Succinic semialdehyde | cytosol | 2.6.1.19 | k141_27_100 or k141_27_178 or k141_6_110 | -
ACGS: N-acetylglutamate synthase | Acetyl-CoA + L-Glutamate -> N-Acetyl-L-glutamate + CoA + H+ | cytosol | 2.3.1.1 | k141_23_30 or k141_37_277 or k141_5_63 | -
ACGK: Acetylglutamate kinase | N-Acetyl-L-glutamate + ATP -> N-Acetyl-L-glutamyl 5-phosphate + ADP | cytosol | 2.7.2.8 | k141_5_63 | -
AGPR: N-acetyl-g-glutamyl-phosphate reductase | N-Acetyl-L-glutamate 5-semialdehyde + NADP+ + Phosphate <-> N-Acetyl-L-glutamyl 5-phosphate + H+ + NADPH | cytosol | 1.2.1.38 | k141_37_278 | -
ACOTA: Acetylornithine transaminase | N2-Acetyl-L-ornithine + 2-Oxoglutarate <-> N-Acetyl-L-glutamate 5-semialdehyde + L-Glutamate | cytosol | 2.6.1.11 | k141_27_100 or k141_6_110 | -
GLU5K: Glutamate 5-kinase | ATP + L-Glutamate -> ADP + L-Glutamate 5-phosphate | cytosol | 2.7.2.11 | k141_27_62 | -
G5SD: Glutamate-5-semialdehyde dehydrogenase | L-Glutamate 5-phosphate + H+ + NADPH -> L-Glutamate 5-semialdehyde + NADP+ + Phosphate | cytosol | 1.2.1.41 | k141_27_62 or k141_27_63 | -
G5SADs: L-glutamate 5-semialdehyde dehydratase (spontaneous) | L-Glutamate 5-semialdehyde -> 1-Pyrroline-5-carboxylate + H2O + H+ | cytosol | - | none (spontaneous) | -
P5CD: 1-pyrroline-5-carboxylate dehydrogenase | 1-Pyrroline-5-carboxylate + 2 H2O + NAD+ -> L-Glutamate + H+ + NADH | cytosol | 1.2.1.88, 1.5.1.12 | k141_43_340 | -
ORNTA: Ornithine transaminase | 2-Oxoglutarate + Ornithine <-> L-Glutamate 5-semialdehyde + L-Glutamate | cytosol | 2.6.1.13 | k141_6_110 | -
P5CR: Pyrroline-5-carboxylate reductase | 1-Pyrroline-5-carboxylate + 2 H+ + NADPH -> NADP+ + L-Proline | cytosol | 1.5.1.2 | k141_43_257 | -
PROD2: Proline dehydrogenase | FAD + L-Proline -> 1-Pyrroline-5-carboxylate + FADH2 + H+ | cytosol | 1.5.-.-, 1.5.99.8 | k141_43_340 | -
P5CRx: Pyrroline-5-carboxylate reductase(nadh) | 1-Pyrroline-5-carboxylate + 2 H+ + NADH -> NAD+ + L-Proline | cytosol | 1.5.1.2, 1.5.99.8 | k141_43_257 | -
PROD3: Proline dehydrogenase (q8) | L-Proline + Ubiquinone-8 -> 1-Pyrroline-5-carboxylate + H+ + Ubiquinol-8 | cytosol | - | k141_43_340 | -
G5SD2: Glutamate 5 semialdehyde dehydrogenase | L-Glutamate 5-phosphate + H+ + NADH -> L-Glutamate 5-semialdehyde + NAD+ + Phosphate | cytosol | 1.2.1.41 | k141_27_63 | -
SSALx: Succinate-semialdehyde dehydrogenase (NAD) | H2O + NAD+ + Succinic semialdehyde -> 2 H+ + NADH + Succinate | cytosol | 1.2.1.16, 1.2.1.24 | k141_43_340 | -
SSALy: Succinate-semialdehyde dehydrogenase (NADP) | H2O + NADP+ + Succinic semialdehyde -> 2 H+ + NADPH + Succinate | cytosol | 1.2.1.16, 1.2.1.79 | k141_43_340 | -
ACODA: Acetylornithine deacetylase | N2-Acetyl-L-ornithine + H2O -> Acetate + Ornithine | cytosol | 3.5.1.14, 3.5.1.16 | k141_37_277 | -
OCBT: Ornithine carbamoyltransferase | Carbamoyl phosphate + Ornithine <-> L-Citrulline + H+ + Phosphate | cytosol | 2.1.3.3 | k141_43_29 | -
ARGSS: Argininosuccinate synthase | L-Aspartate + ATP + L-Citrulline -> AMP + N(omega)-(L-Arginino)succinate + H+ + Diphosphate | cytosol | 6.3.4.5 | k141_27_31 or k141_6_149 | -
ARGSL: Argininosuccinate lyase | N(omega)-(L-Arginino)succinate <-> L-Arginine + Fumarate | cytosol | 4.3.2.1 | k141_27_31 or k141_6_149 | -
ARGDC: Arginine decarboxylase | L-Arginine + H+ -> Agmatine + CO2 | cytosol | 4.1.1.19 | k141_37_63 | -
ARGR: Arginine racemase | L-Arginine <-> D-Arginine | cytosol | - | k141_43_274 | -
ARUH: L Arginine pyruvate transaminase | L-Arginine + Pyruvate <-> 2-Oxoarginine + L-Alanine | cytosol | 2.6.1.84 | k141_43_48 | -
OCBT2i: Ornithine carbamoyltransferase  catabolic | L-Citrulline + H+ + Phosphate -> Carbamoyl phosphate + Ornithine | cytosol | - | k141_43_29 | -
ARGDCpp: Arginine decarboxylase | L-Arginine + H+ -> Agmatine + CO2 | periplasm | 4.1.1.19 | k141_37_63 | -
CBPS: Carbamoyl-phosphate synthase (glutamine-hydrolysing) | 2 ATP + L-Glutamine + H2O + Bicarbonate -> 2 ADP + Carbamoyl phosphate + L-Glutamate + 2 H+ + Phosphate | cytosol | 6.3.5.5 | k141_12_34 or k141_12_35 or k141_33_130 or (k141_12_34 and k141_12_35) or (k141_12_35 and k141_7_26) | -
MTRK: 5-methylthioribose kinase | 5-Methylthio-D-ribose + ATP -> 5-Methylthio-5-deoxy-D-ribose 1-phosphate + ADP + H+ | cytosol | 2.7.1.100 | - | -
MTRI: 5-methylthioribose-1-phosphate isomerase | 5-Methylthio-5-deoxy-D-ribose 1-phosphate <-> 5-Methylthio-5-deoxy-D-ribulose 1-phosphate | cytosol | 5.3.1.23 | - | -
MDRPD: 5-Methylthio-5-deoxy-D-ribulose 1-phosphate dehydratase | 5-Methylthio-5-deoxy-D-ribulose 1-phosphate -> 2,3-diketo-5-methylthio-1-phosphopentane + H2O | cytosol | 4.2.1.109 | - | -
PTRCTA: Putrescine Transaminase | 2-Oxoglutarate + Putrescine -> 4-Aminobutanal + L-Glutamate | cytosol | 2.6.1.29, 2.6.1.82 | k141_27_100 | -
EHGLAT: L erythro 4 Hydroxyglutamate2 oxoglutarate aminotransferase | 2-Oxoglutarate + L erythro 4 Hydroxyglutamate -> 4 Hydroxy 2 oxoglutarate + L-Glutamate | cytosol | 2.6.1.23 | k141_37_135 or k141_43_48 | -
HPROa: L hydroxyproline reductase  NAD | L 1 Pyrroline 3 hydroxy 5 carboxylate + 2 H+ + NADH -> Trans 4 Hydroxy L proline + NAD+ | cytosol | 1.5.1.12, 1.5.1.2 | k141_43_257 | -
HPROb: L hydroxyproline reductase  NADP | L 1 Pyrroline 3 hydroxy 5 carboxylate + 2 H+ + NADPH <-> Trans 4 Hydroxy L proline + NADP+ | cytosol | 1.5.1.12, 1.5.1.2 | k141_43_257 | -
HPROx: Trans-4-Hydroxy-L-proline:NAD+ 5-oxidoreductase Arginine and proline metabolism EC:1.5.1.2 | Trans 4 Hydroxy L proline + NAD+ <-> L 1 Pyrroline 3 hydroxy 5 carboxylate + 2 H+ + NADH | cytosol | 1.5.1.12, 1.5.1.2 | k141_43_257 or k141_43_340 | -
PHCD: L-1-pyrroline-3-hydroxy-5-carboxylate dehydrogenase | L 1 Pyrroline 3 hydroxy 5 carboxylate + 2 H2O + NAD+ -> L erythro 4 Hydroxyglutamate + H+ + NADH | cytosol | 1.2.1.88, 1.5.1.12 | k141_43_340 | -
PY5CCR | L 1 Pyrroline 3 hydroxy 5 carboxylate + NADH + 2 H+ -> Trans 4 Hydroxy L proline + NAD+ | cytosol | - | k141_43_257 | -
PY5CCR2 | L 1 Pyrroline 3 hydroxy 5 carboxylate + NADPH + 2 H+ -> Trans 4 Hydroxy L proline + NADP+ | cytosol | - | k141_43_257 | -
PY5CDHE | L 1 Pyrroline 3 hydroxy 5 carboxylate + 2 H2O + NADP+ -> L erythro 4 Hydroxyglutamate + H+ + NADPH | cytosol | - | k141_43_340 | -